One subsystem of Lactobacillus sucicola DSM 21376 = JCM 15457 (Tjmoutinho/Lactobacillus), a genome-scale metabolic model of Liquorilactobacillus sucicola DSM 21376 = JCM 15457: 8 reactions and 8 genes.
The model file names no subsystems; reactions are grouped by the subsystem or pathway that their identifiers have in BiGG, VMH, KEGG or MetaCyc, so a group may be only a fragment of its pathway.

- H2O + Nicotinamide => NH3 + Niacin in the cytosol. Nicotinamide amidohydrolase (EC 3.5.1.19, 3.5.1.4), encoded by 1423806_._3_._peg_._1571.
- PPi + Nicotinate ribonucleotide <=> PRPP + Niacin in the cytosol. Nicotinate D-ribonucleotide:diphosphate phosphoribosyltransferase (EC 2.4.2.11), encoded by 1423806_._3_._peg_._1105 or 1423806_._3_._peg_._1188.
- H+ + PRPP + Quinolinate => CO2 + PPi + Nicotinate ribonucleotide in the cytosol. Nicotinate-nucleotide:pyrophosphate phosphoribosyltransferase (carboxylating) (EC 2.4.2.19), encoded by 1423806_._3_._peg_._1616.
- ATP + Nicotinate ribonucleotide <=> PPi + Deamido-NAD in the cytosol. ATP:nicotinamide-nucleotide adenylyltransferase (EC 2.7.7.1, 2.7.7.18), encoded by 1423806_._3_._peg_._1751 or 1423806_._3_._peg_._1751.
- ATP + NH3 + Deamido-NAD => NAD + PPi + AMP + 2 H+ in the cytosol. deamido-NAD+:ammonia ligase (AMP-forming) (EC 6.3.1.5, 6.3.5.1), encoded by 1423806_._3_._peg_._1106.
- ATP + N-Ribosylnicotinamide <=> ADP + H+ + Nicotinamide ribonucleotide in the cytosol. ATP:N-ribosylnicotinamide 5'-phosphotransferase (EC 2.7.1.22), encoded by 1423806_._3_._peg_._1970.
- ATP + Nicotinamide ribonucleotide <=> NAD + PPi in the cytosol. ATP:nicotinamide-nucleotide adenylyltransferase (EC 2.7.7.1, 2.7.7.18), encoded by 1423806_._3_._peg_._1751.
- ATP + NAD <=> NADP + ADP + H+ in the cytosol. ATP:NAD+ 2'-phosphotransferase (EC 2.7.1.23), encoded by 1423806_._3_._peg_._1225.

Genes: 1423806_._3_._peg_._1616, 1423806_._3_._peg_._1571, 1423806_._3_._peg_._1751, 1423806_._3_._peg_._1105, 1423806_._3_._peg_._1188, 1423806_._3_._peg_._1970, 1423806_._3_._peg_._1225, 1423806_._3_._peg_._1106

Subsystem: Nicotinate and nicotinamide metabolism